# Cardiolipin Biosynthesis CL(i-14:0/22:0/23:0/i-24:0) (PW345546)

Organism: Mus musculus
Category: Metabolic
Propagated by homology from PW255150

## Reactions among these elements
1. Dihydroxyacetone phosphate + NADH => Glycerol 3-phosphate + NAD; catalyst: Glycerol-3-phosphate dehydrogenase [NAD(+)], cytoplasmic (Gpd1)
2. Isotetradecanoyl-CoA + Glycerol 3-phosphate => Coenzyme A + LysoPA(i-14:0/0:0); catalyst: Glycerol-3-phosphate acyltransferase

## Proteins
Glycerol-3-phosphate dehydrogenase [NAD(+)], cytoplasmic (Gpd1, P13707); Glycerol-3-phosphate dehydrogenase [NAD(+)], cytoplasmic (Gpd1, Q5DTS5); 1-Acyl-sn-glycerol-3-phosphate acyltransferase epsilon (Agpat5, Q9D1E8); 1-acyl-sn-glycerol-3-phosphate acyltransferase epsilon (Agpat5, Q8CGN6); Phosphatidate cytidylyltransferase 2 (Cds2, Q99L43); Phosphatidate cytidylyltransferase 2 (Cds2, Q6NSU1); CDP-diacylglycerol--glycerol-3-phosphate 3-phosphatidyltransferase, mitochondrial (Pgs1, Q8BHF7); CDP-diacylglycerol--glycerol-3-phosphate 3-phosphatidyltransferase, mitochondrial (Pgs1, Q8R4R7); Phosphatidylglycerophosphatase and protein-tyrosine phosphatase 1 (Ptpmt1, Q66GT5); Phosphatidylglycerophosphatase and protein-tyrosine phosphatase 1 (Ptpmt1, Q9D622); Glycerol-3-phosphate acyltransferase; Cardiolipin synthase

## Genes in the diagram
Gpam, Crls1

## Metabolites
Coenzyme A; Cytidine monophosphate; Cytidine triphosphate; Dihydroxyacetone phosphate; Docosanoyl-CoA; Glycerol 3-phosphate; Hydrogen Ion; Isotetradecanoyl-CoA; LysoPA(i-14:0/0:0); NAD; NADH; PG(16:0/16:0); Phosphate; Pyrophosphate; Water

## Summary
Cardiolipin (CL) is an important component of the inner mitochondrial membrane where it constitutes about 20% of the total lipid composition. It is essential for the optimal function of numerous enzymes that are involved in mitochondrial energy metabolism (Wikipedia). Cardiolipin biosynthesis occurs mainly in the mitochondria, but there also exists an alternative synthesis route for CDP-diacylglycerol that takes place in the endoplasmic reticulum. This second route may supplement this pathway. All membrane-localized enzymes are coloured dark green in the image. First, dihydroxyacetone phosphate (or glycerone phosphate) from glycolysis is used by the cytosolic enzyme glycerol-3-phosphate dehydrogenase [NAD(+)] to synthesize sn-glycerol 3-phosphate. Second, the mitochondrial outer membrane enzyme glycerol-3-phosphate acyltransferase esterifies an acyl-group to the sn-1 position of sn-glycerol 3-phosphate to form 1-acyl-sn-glycerol 3-phosphate (lysophosphatidic acid or LPA). Third, the enzyme 1-acyl-sn-glycerol-3-phosphate acyltransferase converts LPA into phosphatidic acid (PA or 1,2-diacyl-sn-glycerol 3-phosphate) by esterifying an acyl-group to the sn-2 position of the glycerol backbone. PA is then transferred to the inner mitochondrial membrane to continue cardiolipin synthesis. Fourth, magnesium-dependent phosphatidate cytidylyltransferase catalyzes the conversion of PA into CDP-diacylglycerol. Fifth, CDP-diacylglycerol--glycerol-3-phosphate 3-phosphatidyltransferase synthesizes phosphatidylglycerophosphate (PGP). Sixth, phosphatidylglycerophosphatase and protein-tyrosine phosphatase dephosphorylates PGP to form phosphatidylglycerol (PG). Last, cardiolipin synthase catalyzes the synthesis of cardiolipin by transferring a phosphatidyl group from a second CDP-diacylglycerol to PG. It requires a divalent metal cation cofactor.